Diel_AraGEM_completed (LucianaMartins26/DielModels): Reactions with no subsystem (part 11 of 17)
Organism: Arabidopsis thaliana
2917 reactions and 1378 genes.

1759. anthranilate synthase beta subunit, putative (R00985_c_Night)
   Chorismate Night + NH3_c Night → Anthranilate Night + H2O_c Night + Pyruvate_c Night  (cytosol Night)

1760. gamma-glutamyltranspeptidase family protein (R00494_c_Night)
   Glutathione Night + H2O_c Night → Cys-Gly Night + L-Glutamate_c Night  (cytosol Night)

1761. peptidase M1 family protein (R00899_c_Night)
   Cys-Gly Night + H2O_c Night → Glycine_c Night + L-Cysteine Night  (cytosol Night)

1762. alanine--glyoxylate aminotransferase, putative / beta-alanine-pyruvate aminotransferase, putative / AGT, putative (R00369_c_Night)
   Glyoxylate Night + L-Alanine_c Night ⇌ Glycine_c Night + Pyruvate_c Night  (cytosol Night)

1763. glutathione synthetase (GSH2) (R00497_c_Night)
   gamma-L-Glutamyl-L-cysteine Night + ATP_c Night + Glycine_c Night → ADP_c Night + Glutathione Night + Orthophosphate_c Night  (cytosol Night)

1764. gamma-glutamyltranspeptidase family protein (R01262_c_Night)
   L-Amino acid Night + Glutathione Night → (5-L-Glutamyl)-L-amino acid Night + Cys-Gly Night  (cytosol Night)

1765. lactoylglutathione lyase, putative / glyoxalase I, putative (R02530_c_Night)
   (R)-S-Lactoylglutathione Night ⇌ Glutathione Night + Methylglyoxal Night  (cytosol Night)

1766. glutathione S-transferase, putative (R03522_c_Night)
   RX Night + Glutathione Night → HX Night + R-S-Glutathione Night  (cytosol Night)

1767. gamma-glutamyltranspeptidase family protein (R03916_c_Night)
   H2O_c Night + R-S-Glutathione Night → R-S-Alanylglycine Night + L-Glutamate_c Night  (cytosol Night)

1768. glucosamine--fructose-6-phosphate aminotransferase [isomerizing], putative / hexosephosphate aminotransferase, putative / glucosamine-6-phosphate synthase, putative / D-fructose-6-phosphate amidotransferase, putative / GLCN6P synthase, putative (R00768_c_Night)
   D-Fructose 6-phosphate Night + L-Glutamine_c Night ⇌ D-Glucosamine 6-phosphate Night + L-Glutamate_c Night  (cytosol Night)

1769. GCN5-related N-acetyltransferase (GNAT) family (R02058_c_Night)
   Acetyl-CoA Night + D-Glucosamine 6-phosphate Night ⇌ N-Acetyl-D-glucosamine 6-phosphate Night + CoA_c Night  (cytosol Night)

1770. acetyl-CoA C-acyltransferase, putative / 3-ketoacyl-CoA thiolase, putative (R00829_c_Night)
   3-Oxoadipyl-CoA Night + CoA_c Night → Succinyl-CoA Night + Acetyl-CoA Night  (cytosol Night)

1771. 3-oxoacyl-[acyl-carrier-protein] synthase III, chloroplast / beta-ketoacyl-ACP synthase III / 3-ketoacyl-acyl carrier protein synthase III (KAS III) (R01624_c_Night)
   Acetyl-CoA Night ⇌ Acetyl-[acyl-carrier protein] Night + CoA_c Night  (cytosol Night)

1772. 3-oxoacyl-[acyl-carrier-protein] synthase III, chloroplast / beta-ketoacyl-ACP synthase III / 3-ketoacyl-acyl carrier protein synthase III (KAS III) (R04355_c_Night)
   Acetyl-[acyl-carrier protein] Night + Malonyl-[acyl-carrier protein] Night → Acetoacetyl-[acp] Night + CO2_c Night  (cytosol Night)

1773. 3-oxoacyl-[acyl-carrier protein] reductase, chloroplast / 3-ketoacyl-acyl carrier protein reductase (R04533_c_Night)
   (3R)-3-Hydroxybutanoyl-[acyl-carrier protein] Night + NADP+ Night ⇌ Acetoacetyl-[acp] Night + NADPH Night  (cytosol Night)

1774. 3-hydroxy-3-methylglutaryl-CoA reductase 1 / HMG-CoA reductase 1 (HMG1) (R02082_c_Night)
   2 H+_c Night + 2 NADPH Night + (S)-3-Hydroxy-3-methylglutaryl-CoA Night → (R)-Mevalonate Night + CoA_c Night + 2 NADP+ Night  (cytosol Night)

1775. acetyl-CoA C-acyltransferase, putative / 3-ketoacyl-CoA thiolase, putative (R00927_c_Night)
   2-Methylacetoacetyl-CoA Night + CoA_c Night → Acetyl-CoA Night + Propanoyl-CoA Night  (cytosol Night)

1776. acyl-CoA dehydrogenase-related (R04432_c_Night)
   Electron-transferring flavoprotein Night + Propanoyl-CoA Night ⇌ Reduced electron-transferring flavoprotein Night + Propenoyl-CoA Night  (cytosol Night)

1777. enoyl-CoA hydratase/isomerase family protein (R03045_c_Night)
   3-Hydroxypropionyl-CoA Night ⇌ H2O_c Night + Propenoyl-CoA Night  (cytosol Night)

1778. sulfite oxidase (R00533_c_Night)
   Sulfite Night + H2O_c Night + Oxygen_c Night → H2O2 Night + Sulfate_c Night  (cytosol Night)

1779. sulfate adenylyltransferase 3 / ATP-sulfurylase 3 (APS3) (R00529_c_Night)
   ATP_c Night + Sulfate_c Night → Adenylyl sulfate Night + Pyrophosphate_c Night  (cytosol Night)

1780. UDP-N-acetylglucosamine pyrophosphorylase-related (R00416_c_Night)
   N-Acetyl-alpha-D-glucosamine 1-phosphate Night + UTP_c Night ⇌ Pyrophosphate_c Night + UDP-N-acetyl-D-glucosamine Night  (cytosol Night)

1781. nicotinate phosphoribosyltransferase family protein , NAPRTase family protein (R01724_c_Night)
   Nicotinate D-ribonucleotide Night + Pyrophosphate_c Night ⇌ Nicotinate Night + 5-Phospho-alpha-D-ribose 1-diphosphate Night  (cytosol Night)

1782. 1-(5-Phospho-D-ribosyl)-ATP:pyrophosphate phosphoribosyl-transferase (R01071_c_Night)
   5-Phospho-alpha-D-ribose 1-diphosphate Night + ATP_c Night → Phosphoribosyl-ATP Night + Pyrophosphate_c Night  (cytosol Night)

1783. histidine biosynthesis bifunctional protein (HISIE) (R04035_c_Night)
   Phosphoribosyl-ATP Night + H2O_c Night → Phosphoribosyl-AMP Night + Pyrophosphate_c Night  (cytosol Night)

1784. histidine biosynthesis bifunctional protein (HISIE) (R04037_c_Night)
   H2O_c Night + Phosphoribosyl-AMP Night → 5-(5-Phospho-D-ribosylaminoformimino)-1-(5-phosphoribosyl)-imidazole-4-carboxamide Night  (cytosol Night)

1785. N'-5'-phosphoribosyl-formimino-5-aminoimidazole-4- carboxamide ribonucleotide isomerase (R04640_c_Night)
   5-(5-Phospho-D-ribosylaminoformimino)-1-(5-phosphoribosyl)-imidazole-4-carboxamide Night → N-(5'-Phospho-D-1'-ribulosylformimino)-5-amino-1-(5''-phospho-D-ribosyl)-4-imidazolecarboxamide Night  (cytosol Night)

1786. imidazole glycerol phosphate synthase hisHF, chloroplast / IGP synthase / ImGPP synthase / IGPS (R04558_c_Night)
   N-(5'-Phospho-D-1'-ribulosylformimino)-5-amino-1-(5''-phospho-D-ribosyl)-4-imidazolecarboxamide Night + L-Glutamine_c Night → 1-(5'-Phosphoribosyl)-5-amino-4-imidazolecarboxamide Night + D-erythro-1-(Imidazol-4-yl)glycerol 3-phosphate Night + L-Glutamate_c Night  (cytosol Night)

1787. imidazoleglycerol-phosphate dehydratase, putative (R03457_c_Night)
   D-erythro-1-(Imidazol-4-yl)glycerol 3-phosphate Night → 3-(Imidazol-4-yl)-2-oxopropyl phosphate Night + H2O_c Night  (cytosol Night)

1788. histidinol-phosphate aminotransferase, putative (R03243_c_Night)
   L-Histidinol phosphate Night + 2-Oxoglutarate_c Night ⇌ 3-(Imidazol-4-yl)-2-oxopropyl phosphate Night + L-Glutamate_c Night  (cytosol Night)

1789. glutamate-cysteine ligase / gamma-glutamylcysteine synthetase (GSH1) (R00894_c_Night)
   ATP_c Night + L-Cysteine Night + L-Glutamate_c Night → ADP_c Night + Orthophosphate_c Night + gamma-L-Glutamyl-L-cysteine Night  (cytosol Night)

1790. acid phosphatase survival protein SurE, putative (R02088_c_Night)
   H2O_c Night + dAMP Night ⇌ Deoxyadenosine Night + Orthophosphate_c Night  (cytosol Night)

1791. adenosine/AMP deaminase family protein (R02556_c_Night)
   Deoxyadenosine Night + H2O_c Night ⇌ Deoxyinosine Night + NH3_c Night  (cytosol Night)

1792. purine-nucleoside phosphorylase (R02748_c_Night)
   Deoxyinosine Night + Orthophosphate_c Night → 2-Deoxy-D-ribose 1-phosphate Night + Hypoxanthine Night  (cytosol Night)

1793. cystathionine gamma-synthase, chloroplast / O-succinylhomoserine (Thiol)-lyase (CGS) (R00999_c_Night)
   O-Succinyl-L-homoserine Night + H2O_c Night ⇌ 2-Oxobutanoate Night + NH3_c Night + Succinate_c Night  (cytosol Night)

1794. acetolactate synthase, chloroplast / acetohydroxy-acid synthase (ALS) (R04673_c_Night)
   2-Oxobutanoate Night + 2-(alpha-Hydroxyethyl)thiamine diphosphate Night → (S)-2-Aceto-2-hydroxybutanoate Night + Thiamin diphosphate_c Night  (cytosol Night)

1795. pyruvate dehydrogenase E1 component alpha subunit, chloroplast (R00014_c_Night)
   Pyruvate_c Night + Thiamin diphosphate_c Night → 2-(alpha-Hydroxyethyl)thiamine diphosphate Night + CO2_c Night  (cytosol Night)

1796. pyruvate decarboxylase, putative (R00755_c_Night)
   2-(alpha-Hydroxyethyl)thiamine diphosphate Night → Acetaldehyde Night + Thiamin diphosphate_c Night  (cytosol Night)

1797. apyrase (APY1) (R00615_c_Night)
   H2O_c Night + Thiamin diphosphate_c Night → Thiamin monophosphate Night + Orthophosphate_c Night  (cytosol Night)

1798. acid phosphatase survival protein SurE, putative (R03346_c_Night)
   Nicotinate D-ribonucleotide Night + H2O_c Night ⇌ Nicotinate D-ribonucleoside Night + Orthophosphate_c Night  (cytosol Night)

1799. protein kinase (ADK1) (R03347_c_Night)
   ATP_c Night + Nicotinate D-ribonucleoside Night → ADP_c Night + Nicotinate D-ribonucleotide Night  (cytosol Night)

1800. semialdehyde dehydrogenase family protein (R03443_c_Night)
   NADP+ Night + N-Acetyl-L-glutamate 5-semialdehyde Night + Orthophosphate_c Night ⇌ H+_c Night + NADPH Night + N-Acetyl-L-glutamate 5-phosphate Night  (cytosol Night)

1801. alcohol dehydrogenase, putative (R01036_c_Night)
   Glycerol Night + NAD+ Night ⇌ D-Glyceraldehyde Night + H+_c Night + NADH Night  (cytosol Night)

1802. aldehyde dehydrogenase, mitochondrial (ALDH3) (R01752_c_Night)
   D-Glyceraldehyde Night + H2O_c Night + NAD+ Night → D-Glycerate_c Night + H+_c Night + NADH Night  (cytosol Night) Closed in the default model.

1803. inosine-5'-monophosphate dehydrogenase, putative (R01130_c_Night)
   H2O_c Night + IMP Night + NAD+ Night ⇌ Xanthosine 5'-phosphate Night + H+_c Night + NADH Night  (cytosol Night)

1804. 7-dehydrocholesterol reductase / 7-DHC reductase / sterol delta-7-reductase (ST7R) / dwarf5 protein (DWF5) (R01451_c_Night)
   Cholesta-5,7-dien-3beta-ol Night + H+_c Night + NADH Night → Cholesterol Night + NAD+ Night  (cytosol Night)

1805. aldehyde dehydrogenase, mitochondrial (ALDH3) (R00904_c_Night)
   beta-Aminopropion aldehyde Night + H2O_c Night + NAD+ Night → NADH Night + beta-Alanine Night  (cytosol Night)

1806. aldehyde dehydrogenase, mitochondrial (ALDH3) (R00631_c_Night)
   Fatty acid Night + NADH Night → Aldehyde Night + H2O_c Night + NAD+ Night  (cytosol Night)

1807. nitrilase 2 (NIT2) (R00540_c_Night)
   Nitrile Night + 2 H2O_c Night → Carboxylate Night + NH3_c Night  (cytosol Night)

1808. GMP synthase [glutamine-hydrolyzing], putative / glutamine amidotransferase, putative (R01230_c_Night)
   ATP_c Night + NH3_c Night + Xanthosine 5'-phosphate Night → AMP_c Night + GMP Night + Pyrophosphate_c Night  (cytosol Night)

1809. acid phosphatase survival protein SurE, putative (R01227_c_Night)
   GMP Night + H2O_c Night → Guanosine Night + Orthophosphate_c Night  (cytosol Night)

1810. Guanosine ribohydrolase (R01677_c_Night)
   Guanosine Night + H2O_c Night → D-Ribose Night + Guanine Night  (cytosol Night)

1811. guanine deaminase (R01676_c_Night)
   Guanine Night + H2O_c Night → NH3_c Night + Xanthine Night  (cytosol Night)

1812. glutamine synthetase, putative (R05028_c_Night)
   ATP_c Night + NH3_c Night + Undecaprenyl-diphospho-N-acetylmuramoyl-(N-acetylglucosamine)-L-alanyl-D-glutamyl-L-lysyl-D-alanyl-D-alanine Night → Undecaprenyl-diphospho-N-acetylmuramoyl-(N-acetylglucosamine)-L-alanyl-D-glutaminyl-L-lysyl-D-alanyl-D-alanine Night + ADP_c Night + Orthophosphate_c Night  (cytosol Night)

1813. 3-phosphoshikimate 1-carboxyvinyltransferase, putative / 5-enolpyruvylshikimate-3-phosphate, putative / EPSP synthase, putative (R03460_c_Night)
   Phosphoenolpyruvate_c Night + Shikimate 3-phosphate Night ⇌ 5-O-(1-Carboxyvinyl)-3-phosphoshikimate Night + Orthophosphate_c Night  (cytosol Night)

1814. chorismate synthase, putative / 5-enolpyruvylshikimate-3-phosphate phospholyase, putative (R01714_c_Night)
   5-O-(1-Carboxyvinyl)-3-phosphoshikimate Night → Chorismate Night + Orthophosphate_c Night  (cytosol Night)

1815. anthranilate synthase beta subunit, putative (R00986_c_Night)
   Chorismate Night + L-Glutamine_c Night → Anthranilate Night + L-Glutamate_c Night + Pyruvate_c Night  (cytosol Night)

1816. branched-chain amino acid aminotransferase 1 / branched-chain amino acid transaminase 1 (BCAT1) (R01090_c_Night)
   L-Leucine Night + 2-Oxoglutarate_c Night ⇌ 4-Methyl-2-oxopentanoate Night + L-Glutamate_c Night  (cytosol Night)

1817. 2-oxoisovalerate dehydrogenase, putative / 3-methyl-2-oxobutanoate dehydrogenase, putative / branched-chain alpha-keto acid dehydrogenase E1 alpha subunit, putative (R01702_c_Night)
   4-Methyl-2-oxopentanoate Night + Lipoamide Night → S-(3-Methylbutanoyl)-dihydrolipoamide Night + CO2_c Night  (cytosol Night)

1818. branched chain alpha-keto acid dehydrogenase E2 subunit (din3) (R04097_c_Night)
   CoA_c Night + S-(3-Methylbutanoyl)-dihydrolipoamide Night → 3-Methylbutanoyl-CoA Night + Dihydrolipoamide Night  (cytosol Night)

1819. acyl-CoA dehydrogenase-related (R04095_c_Night)
   3-Methylbutanoyl-CoA Night + FAD Night → 3-Methylcrotonyl-CoA Night + FADH2 Night  (cytosol Night)

1820. enoyl-CoA hydratase/isomerase family protein (R04137_c_Night)
   3-Hydroxyisovaleryl-CoA Night ⇌ 3-Methylcrotonyl-CoA Night + H2O_c Night  (cytosol Night)

1821. methylcrotonyl-CoA carboxylase alpha chain, mitochondrial / 3-methylcrotonyl-CoA carboxylase 1 (MCCA) (R04138_c_Night)
   3-Methylcrotonyl-CoA Night + ATP_c Night + HCO3- Night → 3-Methylglutaconyl-CoA Night + ADP_c Night + Orthophosphate_c Night  (cytosol Night)

1822. Phosphatidylglycerophosphate phosphohydrolase (R02029_c_Night)
   H2O_c Night + Phosphatidylglycerophosphate Night ⇌ Phosphatidylglycerol Night + Orthophosphate_c Night  (cytosol Night)

1823. phosphatidate phosphatase (R02239_c_Night)
   H2O_c Night + Phosphatidate Night ⇌ 1,2-Diacyl-sn-glycerol Night + Orthophosphate_c Night  (cytosol Night)

1824. aminoalcoholphosphotransferase (AAPT1) (R02057_c_Night)
   1,2-Diacyl-sn-glycerol Night + CDP-ethanolamine Night → CMP Night + Phosphatidylethanolamine Night  (cytosol Night)

1825. aminoalcoholphosphotransferase (AAPT1) (R07384_c_Night)
   O-1-Alk-1-enyl-2-acyl-sn-glycero-3-phosphoethanolamine Night + CMP Night ⇌ 1-Alkenyl-2-acylglycerol Night + CDP-ethanolamine Night  (cytosol Night)

1826. aminoalcoholphosphotransferase (AAPT1) (R06364_c_Night)
   1-Alkyl-2-acylglycerol Night + CDP-ethanolamine Night → 1-Alkyl-2-acylglycerophosphoethanolamine Night + CMP Night  (cytosol Night)

1827. phospholipase D alpha 2 / PLD alpha 2 (PLDALPHA2) (PLD2) / choline phosphatase 2 (R02051_c_Night)
   Phosphatidylethanolamine Night + H2O_c Night → Ethanolamine Night + Phosphatidate Night  (cytosol Night)

1828. ATP:ethanolamine O-phosphotransferase (R01468_c_Night)
   ATP_c Night + Ethanolamine Night → ADP_c Night + Ethanolamine phosphate Night  (cytosol Night)

1829. phosphoethanolamine N-methyltransferase 2, putative (NMT2) (R02037_c_Night)
   Ethanolamine phosphate Night + S-Adenosyl-L-methionine Night → N-Methylethanolamine phosphate Night + S-Adenosyl-L-homocysteine Night  (cytosol Night)

1830. phosphoethanolamine N-methyltransferase 2, putative (NMT2) (R06868_c_Night)
   N-Methylethanolamine phosphate Night + S-Adenosyl-L-methionine Night → Phosphodimethylethanolamine Night + S-Adenosyl-L-homocysteine Night  (cytosol Night)

1831. phosphoethanolamine N-methyltransferase 2, putative (NMT2) (R06869_c_Night)
   Phosphodimethylethanolamine Night + S-Adenosyl-L-methionine Night → Choline phosphate Night + S-Adenosyl-L-homocysteine Night  (cytosol Night)

1832. CTP:choline-phosphate cytidylyltransferase (R01890_c_Night)
   CTP_c Night + Choline phosphate Night → CDP-choline Night + Pyrophosphate_c Night  (cytosol Night)

1833. diacylglycerol cholinephosphotransferase (R01321_c_Night)
   CDP-choline Night + 1,2-Diacyl-sn-glycerol Night → CMP Night + Phosphatidylcholine Night  (cytosol Night)

1834. phospholipase D alpha 2 / PLD alpha 2 (PLDALPHA2) (PLD2) / choline phosphatase 2 (R01310_c_Night)
   Phosphatidylcholine Night + H2O_c Night → Phosphatidate Night + Choline Night  (cytosol Night)

1835. choline monooxygenase, putative (CMO-like) (R07409_c_Night)
   Choline Night + 2 H+_c Night + Oxygen_c Night + 2 Reduced ferredoxin Night → Betaine aldehyde Night + 2 H2O_c Night + 2 Oxidized ferredoxin Night  (cytosol Night)

1836. betaine-aldehyde dehydrogenase, putative (R02565_c_Night)
   Betaine aldehyde Night + H2O_c Night + NAD+ Night → Betaine Night + H+_c Night + NADH Night  (cytosol Night)

1837. D-3-phosphoglycerate dehydrogenase, putative / 3-PGDH, putative (R01513_c_Night)
   3-Phospho-D-glycerate_c Night + NAD+ Night ⇌ 3-Phosphonooxypyruvate Night + H+_c Night + NADH Night  (cytosol Night)

1838. phosphoserine aminotransferase, putative (R04173_c_Night)
   O-Phospho-L-serine Night + 2-Oxoglutarate_c Night ⇌ 3-Phosphonooxypyruvate Night + L-Glutamate_c Night  (cytosol Night)

1839. branched-chain amino acid aminotransferase 1 / branched-chain amino acid transaminase 1 (BCAT1) (R01214_c_Night)
   L-Valine Night + 2-Oxoglutarate_c Night ⇌ 3-Methyl-2-oxobutanoic acid Night + L-Glutamate_c Night  (cytosol Night)

1840. ketopantoate hydroxymethyltransferase family protein (R01226_c_Night)
   3-Methyl-2-oxobutanoic acid Night + 5,10-Methylenetetrahydrofolate Night + H2O_c Night → 2-Dehydropantoate Night + Tetrahydrofolate Night  (cytosol Night)

1841. 2-oxoisovalerate dehydrogenase, putative / 3-methyl-2-oxobutanoate dehydrogenase, putative / branched-chain alpha-keto acid dehydrogenase E1 alpha subunit, putative (R01701_c_Night)
   Lipoamide Night + 3-Methyl-2-oxobutanoic acid Night → S-(2-Methylpropanoyl)-dihydrolipoamide Night + CO2_c Night  (cytosol Night)

1842. branched chain alpha-keto acid dehydrogenase E2 subunit (din3) (R02662_c_Night)
   CoA_c Night + S-(2-Methylpropanoyl)-dihydrolipoamide Night → 2-Methylpropanoyl-CoA Night + Dihydrolipoamide Night  (cytosol Night)

1843. acyl-CoA dehydrogenase-related (R02661_c_Night)
   2-Methylpropanoyl-CoA Night + FAD Night → 2-Methylprop-2-enoyl-CoA Night + FADH2 Night  (cytosol Night)

1844. enoyl-CoA hydratase/isomerase family protein (R04224_c_Night)
   2-Methylprop-2-enoyl-CoA Night + H2O_c Night → (S)-3-Hydroxyisobutyryl-CoA Night  (cytosol Night)

1845. succinate dehydrogenase (R00408_c_Night)
   FAD Night + Succinate_c Night ⇌ FADH2 Night + Fumarate Night  (cytosol Night)

1846. argininosuccinate lyase (AtArgH) (R01086_c_Night)
   N-(L-Arginino)succinate Night ⇌ Fumarate Night + L-Arginine Night  (cytosol Night)

1847. arginase, putative (R00551_c_Night)
   L-Arginine Night + H2O_c Night ⇌ L-Ornithine_c Night + Urea Night  (cytosol Night)

1848. ornithine carbamoyltransferase, chloroplast / ornithine transcarbamylase / OTCase (OTC) (R01398_c_Night)
   Carbamoyl phosphate Night + L-Ornithine_c Night → L-Citrulline_c Night + Orthophosphate_c Night  (cytosol Night) Closed in the default model.

1849. purine-nucleoside phosphorylase (R01561_c_Night)
   Adenosine Night + Orthophosphate_c Night ⇌ Adenine Night + alpha-D-Ribose 1-phosphate Night  (cytosol Night)

1850. phosphoglucomutase, cytoplasmic, putative / glucose phosphomutase, putative (R01057_c_Night)
   alpha-D-Ribose 1-phosphate Night ⇌ D-Ribose 5-phosphate Night  (cytosol Night)

1851. ribose 5-phosphate isomerase-related (R01056_c_Night)
   D-Ribose 5-phosphate Night ⇌ D-Ribulose 5-phosphate Night  (cytosol Night)

1852. phosphoribulokinase (PRK) / phosphopentokinase (R01523_c_Night)
   ATP_c Night + D-Ribulose 5-phosphate Night → D-Ribulose 1,5-bisphosphate Night + ADP_c Night  (cytosol Night)

1853. ribulose-phosphate 3-epimerase, cytosolic, putative / pentose-5-phosphate 3-epimerase, putative (R01529_c_Night)
   D-Ribulose 5-phosphate Night ⇌ D-Xylulose 5-phosphate Night  (cytosol Night)

1854. transketolase, putative (R01641_c_Night)
   D-Sedoheptulose 7-phosphate Night + (2R)-2-Hydroxy-3-(phosphonooxy)-propanal_c Night ⇌ D-Ribose 5-phosphate Night + D-Xylulose 5-phosphate Night  (cytosol Night)

1855. transketolase, putative (R01830_c_Night)
   (2R)-2-Hydroxy-3-(phosphonooxy)-propanal_c Night + beta-D-Fructose 6-phosphate Night ⇌ D-Erythrose 4-phosphate Night + D-Xylulose 5-phosphate Night  (cytosol Night)

1856. 2-dehydro-3-deoxyphosphoheptonate aldolase, putative / 3-deoxy-D-arabino-heptulosonate 7-phosphate synthase, putative / DAHP synthetase, putative (R01826_c_Night)
   D-Erythrose 4-phosphate Night + H2O_c Night + Phosphoenolpyruvate_c Night → 2-Dehydro-3-deoxy-D-arabino-heptonate 7-phosphate Night + Orthophosphate_c Night  (cytosol Night)

1857. 3-dehydroquinate synthase, putative (R03083_c_Night)
   2-Dehydro-3-deoxy-D-arabino-heptonate 7-phosphate Night → 3-Dehydroquinate Night + Orthophosphate_c Night  (cytosol Night)

1858. enolase, putative (R03084_c_Night)
   3-Dehydroquinate Night ⇌ 3-Dehydroshikimate Night + H2O_c Night  (cytosol Night)

1859. shikimate:NAD+ 3-oxidoreductase (R06847_c_Night)
   NAD+ Night + Shikimate Night ⇌ 3-Dehydroshikimate Night + H+_c Night + NADH Night  (cytosol Night)

1860. EMB3004,MEE32 (EMBRYO DEFECTIVE 3004), 3-dehydroquinate dehydratase, NADP binding , binding , catalytic, shikimate 5-dehydrogenase (R02413_c_Night)
   NADP+ Night + Shikimate Night ⇌ 3-Dehydroshikimate Night + H+_c Night + NADPH Night  (cytosol Night)

1861. bifunctional aspartate kinase/homoserine dehydrogenase / AK-HSDH (R01773_c_Night)
   L-Homoserine Night + NAD+ Night ⇌ L-Aspartate 4-semialdehyde Night + H+_c Night + NADH Night  (cytosol Night)

1862. NADH-ubiquinone oxidoreductase chain 3, putative (R02166_c_Night)
   Ubiquinol Night ⇌ 2 H+_c Night + Ubiquinone_c Night  (cytosol Night)

1863. bifunctional dihydrofolate reductase-thymidylate synthase 1 / DHFR-TS (THY-1) (R02235_c_Night)
   Dihydrofolate Night + NAD+ Night ⇌ Folate_c Night + H+_c Night + NADH Night  (cytosol Night)

1864. bifunctional dihydrofolate reductase-thymidylate synthase 1 / DHFR-TS (THY-1) (R00937_c_Night)
   Folate_c Night + NADH Night → NAD+ Night + Tetrahydrofolate Night  (cytosol Night)

1865. methylmalonate-semialdehyde dehydrogenase, putative (R00935_c_Night)
   (S)-Methylmalonate semialdehyde Night + CoA_c Night + NAD+ Night → CO2_c Night + H+_c Night + NADH Night + Propanoyl-CoA Night  (cytosol Night)

1866. trans-cinnamate 4-monooxygenase / cinnamic acid 4-hydroxylase (C4H) (CA4H) / cytochrome P450 73 (CYP73) (CYP73A5) (R02253_c_Night)
   H+_c Night + NADPH Night + Oxygen_c Night + trans-Cinnamate Night → 4-Coumarate Night + H2O_c Night + NADP+ Night  (cytosol Night)

1867. 4-coumarate--CoA ligase 1 / 4-coumaroyl-CoA synthase 1 (4CL1) (R01616_c_Night)
   4-Coumarate Night + ATP_c Night + CoA_c Night → AMP_c Night + Pyrophosphate_c Night + p-Coumaroyl-CoA Night  (cytosol Night)

1868. R00376N_c_Night
   dGTP_c Night ⇌ Pyrophosphate_c Night  (cytosol Night)

1869. chalcone and stilbene synthase family protein (R01613_c_Night)
   p-Coumaroyl-CoA Night + 3 Malonyl-CoA Night → Isosalipurpol Night + 3 CO2_c Night + 4 CoA_c Night  (cytosol Night)

1870. expressed protein (R01626_c_Night)
   Malonyl-CoA Night ⇌ Malonyl-[acyl-carrier protein] Night + CoA_c Night  (cytosol Night)

1871. 2-oxoglutarate dehydrogenase E1 component, putative / oxoglutarate decarboxylase, putative / alpha-ketoglutaric dehydrogenase, putative (R01933_c_Night)
   2-Oxoadipate Night + CoA_c Night + NAD+ Night → Glutaryl-CoA Night + CO2_c Night + H+_c Night + NADH Night  (cytosol Night)

1872. short-chain acyl-CoA oxidase (R02487_c_Night)
   FAD Night + Glutaryl-CoA Night → Crotonoyl-CoA Night + CO2_c Night + FADH2 Night  (cytosol Night)

1873. enoyl-CoA hydratase/isomerase family protein (R05595_c_Night)
   Crotonoyl-CoA Night + H2O_c Night → 3-Hydroxybutanoyl-CoA Night  (cytosol Night)

1874. short-chain acyl-CoA oxidase (R02488_c_Night)
   Acceptor Night + Glutaryl-CoA Night → CO2_c Night + Crotonoyl-CoA Night + Reduced acceptor Night  (cytosol Night)

1875. squalene monooxygenase, putative / squalene epoxidase, putative (R02873_c_Night)
   Oxygen_c Night + Reduced acceptor Night + Squalene Night → (S)-2,3-Epoxysqualene Night + Acceptor Night + H2O_c Night  (cytosol Night)

1876. omega-3 fatty acid desaturase, chloroplast (FAD7) (FADD) (R01303_c_Night)
   4-Hydroxybenzoate Night + Acceptor Night + H2O_c Night → 4-Hydroxybenzaldehyde Night + Reduced acceptor Night + Oxygen_c Night  (cytosol Night)

1877. omega-3 fatty acid desaturase, chloroplast (FAD7) (FADD) (R00047_c_Night)
   2 6-Hydroxynicotinate Night + Oxygen_c Night → 2 2,5-Dihydroxypyridine Night + 2 CO2_c Night  (cytosol Night)

1878. multi-copper oxidase type I family protein (R00068_c_Night)
   2 Ascorbate_c Night + Oxygen_c Night → 2 H2O_c Night + 2 L-Dehydroascorbate_c Night  (cytosol Night)

1879. purple acid phosphatase, putative (R00548_c_Night)
   FMN Night + H2O_c Night → Orthophosphate_c Night + Riboflavin_c Night  (cytosol Night)

1880. purine-nucleoside phosphorylase (R02147_c_Night)
   Guanosine Night + Orthophosphate_c Night ⇌ Guanine Night + alpha-D-Ribose 1-phosphate Night  (cytosol Night)

1881. purine-nucleoside phosphorylase (R02297_c_Night)
   Orthophosphate_c Night + Xanthosine Night ⇌ Xanthine Night + alpha-D-Ribose 1-phosphate Night  (cytosol Night)

1882. xanthine dehydrogenase, putative (R01768_c_Night)
   Xanthine Night + NADH Night → H2O_c Night + Hypoxanthine Night + NAD+ Night  (cytosol Night)

1883. CTP synthase, putative / UTP--ammonia ligase, putative (R00573_c_Night)
   ATP_c Night + H2O_c Night + L-Glutamine_c Night + UTP_c Night → ADP_c Night + CTP_c Night + L-Glutamate_c Night + Orthophosphate_c Night  (cytosol Night)

1884. ethanolamine-phosphate cytidylyltransferase, putative / phosphorylethanolamine transferase, putative / CTP:phosphoethanolamine cytidylyltransferase, putative (R02038_c_Night)
   CTP_c Night + Ethanolamine phosphate Night → CDP-ethanolamine Night + Pyrophosphate_c Night  (cytosol Night)

1885. cytidylyltransferase family (R03351_c_Night)
   3-Deoxy-D-manno-octulosonate Night + CTP_c Night → CMP-3-deoxy-D-manno-octulosonate Night + Pyrophosphate_c Night  (cytosol Night)

1886. 3-deoxy-D-manno-octulosonic acid transferase - related (R04658_c_Night)
   2,3,2'3'-Tetrakis(3-hydroxytetradecanoyl)-D-glucosaminyl-1,6-beta-D-glucosamine 1,4'-bisphosphate Night + CMP-3-deoxy-D-manno-octulosonate Night → 3-Deoxy-D-manno-octulosonyl-lipid IV(A) Night + CMP Night  (cytosol Night)

1887. 3-deoxy-D-manno-octulosonic acid transferase - related (R05074_c_Night)
   3-Deoxy-D-manno-octulosonyl-lipid IV(A) Night + CMP-3-deoxy-D-manno-octulosonate Night → Di[3-deoxy-D-manno-octulosonyl]-lipid IV(A) Night + CMP Night  (cytosol Night)

1888. ethanolamine-phosphate cytidylyltransferase, putative / phosphorylethanolamine transferase, putative / CTP:phosphoethanolamine cytidylyltransferase, putative (R04247_c_Night)
   (2-Aminoethyl)phosphonate Night + CTP_c Night → CMP-2-aminoethylphosphonate Night + Pyrophosphate_c Night  (cytosol Night)

1889. aminoalcoholphosphotransferase (AAPT1) (R04920_c_Night)
   Diacylglycerol Night + CMP-2-aminoethylphosphonate Night → Diacylglyceryl-2-aminoethylphosphonate Night + CMP Night  (cytosol Night)

1890. R00569_c_Night
   CTP_c Night + H2O_c Night → CDP Night + Orthophosphate_c Night  (cytosol Night)

1891. ribonucleoside-diphosphate reductase small chain, putative / ribonucleotide reductase, putative (R02024_c_Night)
   CDP Night + Thioredoxin Night → dCDP Night + H2O_c Night + Oxidized thioredoxin Night  (cytosol Night)

1892. asparagine synthetase 1 [glutamine-hydrolyzing] / glutamine-dependent asparagine synthetase 1 (ASN1) (R00578_c_Night)
   ATP_c Night + H2O_c Night + L-Aspartate_c Night + L-Glutamine_c Night → AMP_c Night + L-Asparagine Night + L-Glutamate_c Night + Pyrophosphate_c Night  (cytosol Night)

1893. asparaginyl-tRNA synthetase, cytoplasmic, putative / asparagine-tRNA ligase, putative (R03648_c_Night)
   ATP_c Night + L-Asparagine Night + tRNA(Asn)_c Night → AMP_c Night + L-Asparaginyl-tRNA(Asn)_c Night + Pyrophosphate_c Night  (cytosol Night)

1894. branched-chain amino acid aminotransferase 1 / branched-chain amino acid transaminase 1 (BCAT1) (R02199_c_Night)
   (S)-3-Methyl-2-oxopentanoic acid Night + L-Glutamate_c Night → 2-Oxoglutarate_c Night + L-Isoleucine Night  (cytosol Night)

1895. oxidoreductase, 2OG-Fe(II) oxygenase family protein (R01252_c_Night)
   2-Oxoglutarate_c Night + L-Proline Night + Oxygen_c Night → trans-4-Hydroxy-L-proline Night + CO2_c Night + Succinate_c Night  (cytosol Night)

1896. cystathionine gamma-synthase, chloroplast / O-succinylhomoserine (Thiol)-lyase (CGS) (R01288_c_Night)
   Sulfide Night + O-Succinyl-L-homoserine Night ⇌ L-Homocysteine Night + Succinate_c Night  (cytosol Night)

1897. 5-methyltetrahydropteroyltriglutamate--homocysteine methyltransferase, putative / vitamin-B12-independent methionine synthase, putative / cobalamin-independent methionine synthase, putative (R04405_c_Night)
   5-Methyltetrahydropteroyltri-L-glutamate Night + L-Homocysteine Night → Tetrahydropteroyltri-L-glutamate Night + L-Methionine Night  (cytosol Night)

1898. cystathionine beta-synthase (R01290_c_Night)
   L-Homocysteine Night + L-Serine_c Night → H2O_c Night + L-Cystathionine Night  (cytosol Night)

1899. sarcosine oxidase family protein (R00610_c_Night)
   Sarcosine Night + H2O_c Night + Oxygen_c Night → Formaldehyde Night + Glycine_c Night + H2O2 Night  (cytosol Night)

1900. tRNA synthetase class II (G, H, P and S) family protein (R03654_c_Night)
   ATP_c Night + Glycine_c Night + tRNA(Gly)_c Night → AMP_c Night + Glycyl-tRNA(Gly)_c Night + Pyrophosphate_c Night  (cytosol Night)

1901. branched chain alpha-keto acid dehydrogenase E2 subunit (din3) (R04777_c_Night)
   4-Hydroxyphenylacetyl-CoA Night + Glycine_c Night → 4-Hydroxyphenylacetylglycine Night + CoA_c Night  (cytosol Night)

1902. 4-coumarate--CoA ligase 1 / 4-coumaroyl-CoA synthase 1 (4CL1) (R01943_c_Night)
   3,4-Dihydroxy-trans-cinnamate Night + ATP_c Night + CoA_c Night → AMP_c Night + Caffeoyl-CoA Night + Pyrophosphate_c Night  (cytosol Night)

1903. caffeoyl-CoA 3-O-methyltransferase, putative (R01942_c_Night)
   Caffeoyl-CoA Night + S-Adenosyl-L-methionine Night → Feruloyl-CoA Night + S-Adenosyl-L-homocysteine Night  (cytosol Night)

1904. Coniferyl aldehyde:NADP+ oxidoreductase (CoA-cinnamoylating) (R02193_c_Night)
   Feruloyl-CoA Night + H+_c Night + NADPH Night → CoA_c Night + Coniferyl aldehyde Night + NADP+ Night  (cytosol Night)

1905. 4-coumarate--CoA ligase 1 / 4-coumaroyl-CoA synthase 1 (4CL1) (R02194_c_Night)
   Ferulate Night + ATP_c Night + CoA_c Night → AMP_c Night + Feruloyl-CoA Night + Pyrophosphate_c Night  (cytosol Night)

1906. chalcone and stilbene synthase family protein (R07989_c_Night)
   Feruloyl-CoA Night + 3 Malonyl-CoA Night → Homoeriodictyol chalcone Night + 3 CO2_c Night + 4 CoA_c Night  (cytosol Night)

1907. 4-coumarate--CoA ligase 1 / 4-coumaroyl-CoA synthase 1 (4CL1) (R02221_c_Night)
   Sinapate Night + ATP_c Night + CoA_c Night → Sinapoyl-CoA Night + AMP_c Night + Pyrophosphate_c Night  (cytosol Night)

1908. 2-Aminomuconate aminohydrolase (R02220_c_Night)
   NADPH Night + Sinapoyl-CoA Night → CoA_c Night + NADP+ Night + Sinapoyl aldehyde Night  (cytosol Night)

1909. 4-coumarate--CoA ligase 1 / 4-coumaroyl-CoA synthase 1 (4CL1) (R02255_c_Night)
   ATP_c Night + CoA_c Night + trans-Cinnamate Night → Cinnamoyl-CoA Night + AMP_c Night + Pyrophosphate_c Night  (cytosol Night)

1910. chalcone and stilbene synthase family protein (R07987_c_Night)
   Cinnamoyl-CoA Night + 3 Malonyl-CoA Night → Pinocembrin chalcone Night + 3 CO2_c Night + 4 CoA_c Night  (cytosol Night)

1911. 2-oxoacid dehydrogenase family protein (R02571_c_Night)
   Dihydrolipoamide Night + Glutaryl-CoA Night ⇌ CoA_c Night + S-Glutaryldihydrolipoamide Night  (cytosol Night)

1912. branched chain alpha-keto acid dehydrogenase E2 subunit (din3) (R03174_c_Night)
   S-(2-Methylbutanoyl)-dihydrolipoamide Night + CoA_c Night → 2-Methylbutanoyl-CoA Night + Dihydrolipoamide Night  (cytosol Night)

1913. acyl-CoA dehydrogenase-related (R03172_c_Night)
   2-Methylbutanoyl-CoA Night + FAD Night → 2-Methylbut-2-enoyl-CoA Night + FADH2 Night  (cytosol Night)

1914. enoyl-CoA hydratase/isomerase family protein (R04204_c_Night)
   2-Methylbut-2-enoyl-CoA Night + H2O_c Night → (2S,3S)-3-Hydroxy-2-methylbutanoyl-CoA Night  (cytosol Night)

1915. acetyl-CoA C-acyltransferase, putative / 3-ketoacyl-CoA thiolase, putative (R03719_c_Night)
   3alpha,7alpha,12alpha-Trihydroxy-5beta-24-oxocholestanoyl-CoA Night + CoA_c Night → Choloyl-CoA Night + Propanoyl-CoA Night  (cytosol Night)

1916. acetyl-CoA C-acyltransferase, putative / 3-ketoacyl-CoA thiolase, putative (R04546_c_Night)
   3alpha,7alpha-Dihydroxy-5beta-cholestanoyl-CoA Night + CoA_c Night → Chenodeoxycholoyl-CoA Night + Propanoyl-CoA Night  (cytosol Night)

1917. acetyl-CoA C-acyltransferase, putative / 3-ketoacyl-CoA thiolase, putative (R04811_c_Night)
   3alpha,7alpha-Dihydroxy-5beta-24-oxocholestanoyl-CoA Night + CoA_c Night → Chenodeoxyglycocholoyl-CoA Night + Propanoyl-CoA Night  (cytosol Night)

1918. branched chain alpha-keto acid dehydrogenase E2 subunit (din3) (R05506_c_Night)
   Benzoyl acetyl-CoA Night + CoA_c Night → S-Benzoate coenzyme A Night + Acetyl-CoA Night  (cytosol Night)

1919. branched chain alpha-keto acid dehydrogenase E2 subunit (din3) (R05586_c_Night)
   3-Oxopimeloyl-CoA Night + CoA_c Night → Acetyl-CoA Night + Glutaryl-CoA Night  (cytosol Night)

1920. short-chain acyl-CoA oxidase (R05579_c_Night)
   Acceptor Night + Glutaryl-CoA Night → Glutaconyl-1-CoA Night + Reduced acceptor Night  (cytosol Night)

1921. lycopene beta cyclase (LYC) (R03824_c_Night)
   gamma-Carotene Night + H+_c Night + Reduced acceptor Night → beta-Carotene Night + Acceptor Night  (cytosol Night)

1922. lycopene beta cyclase (LYC) (R04801_c_Night)
   Acceptor Night + H+_c Night + Neurosporene Night → beta-Zeacarotene Night + Reduced acceptor Night  (cytosol Night)

1923. zeta-carotene desaturase (ZDS1) / carotene 7,8-desaturase (R04800_c_Night)
   Neurosporene Night + Oxygen_c Night + Reduced acceptor Night → Lycopene Night + Acceptor Night + 2 H2O_c Night  (cytosol Night)

1924. zeta-carotene desaturase (ZDS1) / carotene 7,8-desaturase (R04803_c_Night)
   Acceptor Night + beta-Zeacarotene Night → Hydrogen Night + Reduced acceptor Night + gamma-Carotene Night  (cytosol Night)

1925. cytochrome P450, putative (R06401_c_Night)
   alpha-Pinene Night + Reduced acceptor Night → Myrtenol Night + Acceptor Night + H2O_c Night  (cytosol Night)

1926. ketose-bisphosphate aldolase class-II family protein (R05583_c_Night)
   2,6-Dihydroxycyclohexane-1-carboxyl-CoA Night + Acceptor Night → 6-Oxo-2-hydroxycyclohexane-1-carboxyl-CoA Night + Reduced acceptor Night  (cytosol Night)

1927. acyl-CoA thioesterase family protein (R05593_c_Night)
   6-Oxo-2-hydroxycyclohexane-1-carboxyl-CoA Night + H2O_c Night → 3-Hydroxypimeloyl-CoA Night  (cytosol Night)

1928. fatty acid desaturase family protein (R06519_c_Night)
   Dihydroceramide Night + Oxygen_c Night + Reduced acceptor Night → Acceptor Night + 2 H2O_c Night + N-Acylsphingosine Night  (cytosol Night)

1929. ketose-bisphosphate aldolase class-II family protein (R06370_c_Night)
   2-Hydroxy-4-isopropenylcyclohexane-1-carboxyl-CoA Night + Acceptor Night → 4-Isopropenyl-2-oxy-cyclohexanecarboxyl-CoA Night + Reduced acceptor Night  (cytosol Night)

1930. acyl-(acyl-carrier-protein) desaturase, putative / stearoyl-ACP desaturase, putative (R08161_c_Night)
   Hexadecanoyl-[acp] Night + Oxygen_c Night + Reduced acceptor Night → Hexadecenoyl-[acyl-carrier protein] Night + Acceptor Night + 2 H2O_c Night  (cytosol Night)

1931. ketose-bisphosphate aldolase class-II family protein (R06402_c_Night)
   Acceptor Night + Myrtenol Night + Oxygen_c Night → Myrtenal Night + 2 H2O_c Night + Reduced acceptor Night  (cytosol Night)

1932. enolase, putative (R00658_c_Night)
   2-Phospho-D-glycerate_c Night ⇌ H2O_c Night + Phosphoenolpyruvate_c Night  (cytosol Night)

1933. aminoacylase, putative / N-acyl-L-amino-acid amidohydrolase, putative (R00669_c_Night)
   N-Acetylornithine Night + H2O_c Night → Acetate_c Night + L-Ornithine_c Night  (cytosol Night)

1934. arginine biosynthesis protein ArgJ family (R02282_c_Night)
   L-Glutamate_c Night + N-Acetylornithine Night ⇌ L-Ornithine_c Night + N-Acetyl-L-glutamate Night  (cytosol Night)

1935. aspartate/glutamate/uridylate kinase family protein (R02649_c_Night)
   ATP_c Night + N-Acetyl-L-glutamate Night → N-Acetyl-L-glutamate 5-phosphate Night + ADP_c Night  (cytosol Night)

1936. fructose-1,6-bisphosphatase, putative / D-fructose-1,6-bisphosphate 1-phosphohydrolase, putative / FBPase, putative (R00762_c_Night)
   D-Fructose 1,6-bisphosphate Night + H2O_c Night → D-Fructose 6-phosphate Night + Orthophosphate_c Night  (cytosol Night)

1937. VTC2 (VITAMIN C DEFECTIVE 2)  [SP:Q8RWE8_ARATH] (R07678_c_Night)
   GDP-L-galactose Night + Orthophosphate_c Night → GDP Night + L-Galactose 1-phosphate Night  (cytosol Night)

1938. VTC4; 3'(2'),5'-bisphosphate nucleotidase/ L-galactose-1-phosphate phosphatase/ inositol or phosphatidylinositol phosphatase (R07674_c_Night)
   L-Galactose 1-phosphate Night + H2O_c Night → L-Galactose Night + Orthophosphate_c Night  (cytosol Night)

1939. L-galactose dehydrogenase (L-GalDH) (R07675_c_Night)
   L-Galactose Night + NAD+ Night → H+_c Night + L-Galactono-1,4-lactone Night + NADH Night  (cytosol Night)

1940. omega-3 fatty acid desaturase, chloroplast (FAD7) (FADD) (R02351_c_Night)
   19-Oxoandrost-4-ene-3,17-dione Night + H+_c Night + NADPH Night + Oxygen_c Night → Estrone Night + Formate Night + H2O_c Night + NADP+ Night  (cytosol Night)

1941. cystathionine beta-lyase, chloroplast / beta-cystathionase / cysteine lyase (CBL) (R00782_c_Night)
   L-Cysteine Night + H2O_c Night → Hydrogen sulfide_c Night + NH3_c Night + Pyruvate_c Night  (cytosol Night)

1942. pyridoxal-5'-phosphate-dependent enzyme, beta family protein (R00897_c_Night)
   Hydrogen sulfide_c Night + O-Acetyl-L-serine Night → Acetate_c Night + L-Cysteine Night  (cytosol Night)

1943. cystathionine gamma-synthase, chloroplast / O-succinylhomoserine (Thiol)-lyase (CGS) (R03260_c_Night)
   L-Cysteine Night + O-Succinyl-L-homoserine Night → L-Cystathionine Night + Succinate_c Night  (cytosol Night)